One subsystem of bg11-EX_photon_e478.046-treatment_5h_37.5Context_Model (extrevaro/e-merlin), a genome-scale metabolic model of an organism or community that the file does not name: 19 reactions and 20 genes.
The model file names no subsystems; reactions are grouped by the subsystem or pathway that their identifiers have in BiGG, VMH, KEGG or MetaCyc, so a group may be only a fragment of its pathway.

1. Aspartate carbamoyltransferase, EC 2.1.3.2
   L-Aspartate + Carbamoyl phosphate -> H+ + Phosphate + N-Carbamoyl-L-aspartate  (cytosol)
   Genes: SGL_RS10555

2. Dihydroorotase, EC 3.5.2.3
   H2O + (S)-Dihydroorotate <-> H+ + N-Carbamoyl-L-aspartate  (cytosol)
   Genes: SGL_RS03805 or SGL_RS12080

3. Adenylosuccinate synthase, EC 6.3.4.4
   L-Aspartate + IMP C10H11N4O8P + GTP C10H12N5O14P3 -> 2 H+ + N6-(1,2-Dicarboxyethyl)-AMP + GDP C10H12N5O11P2 + Phosphate  (cytosol)
   Genes: SGL_RS05700

4. Adenylsuccinate lyase, EC 4.3.2.2
   N6-(1,2-Dicarboxyethyl)-AMP <-> Fumarate + AMP C10H12N5O7P  (cytosol)
   Genes: SGL_RS11780

5. Adenylosuccinate lyase, EC 4.3.2.2
   (S)-2-[5-Amino-1-(5-phospho-D-ribosyl)imidazole-4-carboxamido]succinate <-> 5-Amino-1-(5-Phospho-D-ribosyl)imidazole-4-carboxamide + Fumarate  (cytosol)
   Genes: SGL_RS11780

6. Phosphoribosylaminoimidazolecarboxamide formyltransferase, EC 2.1.2.3
   5-Amino-1-(5-Phospho-D-ribosyl)imidazole-4-carboxamide + 10-Formyltetrahydrofolate <-> 5-Formamido-1-(5-phospho-D-ribosyl)imidazole-4-carboxamide + 5,6,7,8-Tetrahydrofolate  (cytosol)
   Genes: SGL_RS18300

7. IMP cyclohydrolase, EC 2.1.2.3, 3.5.4.10
   H2O + IMP C10H11N4O8P <-> 5-Formamido-1-(5-phospho-D-ribosyl)imidazole-4-carboxamide  (cytosol)
   Genes: SGL_RS18300

8. Phosphoribosylglycinamide formyltransferase, EC 2.1.2.2
   10-Formyltetrahydrofolate + N1-(5-Phospho-D-ribosyl)glycinamide <-> H+ + 5,6,7,8-Tetrahydrofolate + N2-Formyl-N1-(5-phospho-D-ribosyl)glycinamide  (cytosol)
   Genes: SGL_RS14055

9. Phosphoribosylformylglycinamidine synthase, EC 6.3.5.3
   H2O + ATP C10H12N5O13P3 + L-Glutamine + N2-Formyl-N1-(5-phospho-D-ribosyl)glycinamide -> ADP C10H12N5O10P2 + H+ + Phosphate + L-Glutamate + 2-(Formamido)-N1-(5-phospho-D-ribosyl)acetamidine  (cytosol)
   Genes: SGL_RS02220 and SGL_RS15525 and SGL_RS15530

10. Phosphoribosylaminoimidazole synthase, EC 6.3.3.1
   ATP C10H12N5O13P3 + 2-(Formamido)-N1-(5-phospho-D-ribosyl)acetamidine -> ADP C10H12N5O10P2 + 2 H+ + Phosphate + 5-amino-1-(5-phospho-D-ribosyl)imidazole  (cytosol)
   Genes: SGL_RS15145

11. CTP synthase (glutamine), EC 6.3.4.2
   H2O + ATP C10H12N5O13P3 + L-Glutamine + UTP C9H11N2O15P3 -> ADP C10H12N5O10P2 + 2 H+ + Phosphate + L-Glutamate + CTP C9H12N3O14P3  (cytosol)
   Genes: SGL_RS10805

12. IMP dehydrogenase, EC 1.1.1.205
   H2O + IMP C10H11N4O8P + NAD+ -> H+ + NADH + Xanthosine 5'-phosphate  (cytosol)
   Genes: SGL_RS08785

13. GMP synthase, EC 6.3.5.2
   ATP C10H12N5O13P3 + Ammonium + Xanthosine 5'-phosphate -> GMP C10H12N5O8P + 2 H+ + Diphosphate + AMP C10H12N5O7P  (cytosol)
   Genes: SGL_RS13520

14. Dihydoorotic acid dehydrogenase  irreversible, EC 1.3.99.11
   O2 + (S)-Dihydroorotate <-> Orotate C5H3N2O4 + Hydrogen peroxide  (cytosol)
   Genes: SGL_RS17005

15. Orotate phosphoribosyltransferase, EC 2.4.2.10
   Diphosphate + Orotidine 5'-phosphate <-> 5-Phospho-alpha-D-ribose 1-diphosphate + Orotate C5H3N2O4  (cytosol)
   Genes: SGL_RS12840

16. Glutamine phosphoribosyldiphosphate amidotransferase, EC 2.4.2.14
   H2O + 5-Phospho-alpha-D-ribose 1-diphosphate + L-Glutamine -> Diphosphate + L-Glutamate + 5-Phospho-beta-D-ribosylamine  (cytosol)
   Genes: SGL_RS13120

17. Phosphoribosylglycinamide synthase, EC 6.3.4.13
   ATP C10H12N5O13P3 + Glycine + 5-Phospho-beta-D-ribosylamine -> ADP C10H12N5O10P2 + H+ + Phosphate + N1-(5-Phospho-D-ribosyl)glycinamide  (cytosol)
   Genes: SGL_RS10950

18. Orotidine-5'-phosphate decarboxylase, EC 4.1.1.23
   H+ + Orotidine 5'-phosphate -> CO2 + UMP C9H11N2O9P  (cytosol)
   Genes: SGL_RS08270

19. Phosphoribosylaminoimidazolesuccinocarboxamide synthase, EC 6.3.2.6
   ATP C10H12N5O13P3 + L-Aspartate + 5-amino-1-(5-phospho-D-ribosyl)imidazole-4-carboxylate <-> ADP C10H12N5O10P2 + H+ + (S)-2-[5-Amino-1-(5-phospho-D-ribosyl)imidazole-4-carboxamido]succinate + Phosphate  (cytosol)
   Genes: SGL_RS06690

Genes: SGL_RS10555, SGL_RS11780, SGL_RS05700, SGL_RS10805, SGL_RS18300, SGL_RS13120, SGL_RS13520, SGL_RS14055, SGL_RS08785, SGL_RS17005, SGL_RS03805, SGL_RS12080, SGL_RS08270, SGL_RS12840, SGL_RS10950, SGL_RS15145, SGL_RS06690, SGL_RS02220, SGL_RS15525, SGL_RS15530

Subsystem: Purine and Pyrimidine Biosynthesis